One subsystem of SRR9274743.asm1 (Gibbons-Lab/2021_microbiome_course_data), a genome-scale metabolic model of an organism or community that the file does not name: 137 reactions and 89 genes.
The model file names no subsystems; reactions are grouped by the subsystem or pathway that their identifiers have in BiGG, VMH, KEGG or MetaCyc, so a group may be only a fragment of its pathway.

- 2-Phosphoglycolate [extracellular space] + H+ [extracellular space] ⇌ 2-Phosphoglycolate [cytosol] + H+ [cytosol]. 2 Phosphoglycolate transport inout via proton symport, no gene assigned.
- 3 AMP [extracellular space] + H+ [extracellular space] → 3 AMP [cytosol] + H+ [cytosol]. 3  AMP transport inout via proton symport, no gene assigned.
- 3 CMP [extracellular space] + H+ [extracellular space] → 3 CMP [cytosol] + H+ [cytosol]. 3  CMP transport in via proton symport, no gene assigned.
- 3 methylbutanoic acid [cytosol] + H+ [cytosol] ⇌ 3 methylbutanoic acid [extracellular space] + H+ [extracellular space]. 3 methylbutanoic acid transport H symport, no gene assigned.
- 3 UMP [extracellular space] + H+ [extracellular space] → 3 UMP [cytosol] + H+ [cytosol]. 3  UMP transport in via proton symport, no gene assigned.
- Trans 4 Hydroxy L proline [extracellular space] ⇌ Trans 4 Hydroxy L proline [cytosol]. Trans-4-Hydroxy-L-proline transport (transport mechanism unknown - evidence from biolog data), no gene assigned.
- 5-Dehydro-D-gluconate [extracellular space] ⇌ 5-Dehydro-D-gluconate [cytosol]. 5-Dehydro-D-gluconate transport (transport mechanism unknown - evidence from biolog data), no gene assigned.
- L-Alanine [extracellular space] + ATP [cytosol] + H2O [cytosol] → ADP [cytosol] + L-Alanine [cytosol] + H+ [cytosol] + Phosphate [cytosol]. L-alanine transport via ABC system, encoded by k141_1026_30 or k141_1192_89 or k141_475_8 or k141_828_92.
- L-Arabinose [extracellular space] + H+ [extracellular space] → L-Arabinose [cytosol] + H+ [cytosol]. L-arabinose transport via proton symport, encoded by k141_1220_89 or k141_1810_2.
- L-Asparagine [extracellular space] + H+ [extracellular space] → L-Asparagine [cytosol] + H+ [cytosol]. L asparagine reversible transport via proton symport, encoded by k141_1259_95.
- Arsenite [cytosol] ⇌ Arsenite [extracellular space]. Arsenite transport via diffusion (extracellular to cytoplasm), no gene assigned.
- L-Aspartate [extracellular space] + ATP [cytosol] + H2O [cytosol] → ADP [cytosol] + L-Aspartate [cytosol] + H+ [cytosol] + Phosphate [cytosol]. L-aspartate transport via ABC system (EC 3.6.3.21), encoded by k141_1026_30 or k141_1192_89 or k141_1252_20 or k141_828_92.
- L-Aspartate [extracellular space] + H+ [extracellular space] → L-Aspartate [cytosol] + H+ [cytosol]. L aspartate reversible transport via proton symport, encoded by k141_1259_95.
- ATP [cytosol] + Biotin [extracellular space] + H2O [cytosol] → ADP [cytosol] + Biotin [cytosol] + H+ [cytosol] + Phosphate [cytosol]. Biotin ABC transporter, encoded by k141_1259_54 and k141_288_32.
- ATP [cytosol] + Calcium [cytosol] + H2O [cytosol] → ADP [cytosol] + Calcium [extracellular space] + H+ [cytosol] + Phosphate [cytosol]. Calcium efflux  via ABC system (EC 3.6.3.8), encoded by k141_17_1.
- ATP [cytosol] + Cadmium [cytosol] + H2O [cytosol] → ADP [cytosol] + Cadmium [extracellular space] + H+ [cytosol] + Phosphate [cytosol]. Cadmium transport out via ABC system (EC 3.6.3.3, 3.6.3.46), encoded by k141_1816_14 or k141_288_5.
- ATP [cytosol] + Choline sulfate [extracellular space] + H2O [cytosol] → ADP [cytosol] + Choline sulfate [cytosol] + H+ [cytosol] + Phosphate [cytosol]. Choline sulfate transport in via ABC system, encoded by k141_2017_21 or (k141_1236_98 and k141_2017_21).
- ATP [cytosol] + L-Carnitine [extracellular space] + H2O [cytosol] → ADP [cytosol] + L-Carnitine [cytosol] + H+ [cytosol] + Phosphate [cytosol]. L-carnitine transport via ABC system, encoded by k141_2017_21 or (k141_1236_98 and k141_2017_21).
- Chromate [cytosol] + H+ [extracellular space] → Chromate [extracellular space] + H+ [cytosol]. Chromate transport out via proton antiport, encoded by k141_1357_26.
- ATP [cytosol] + L-Cysteine [extracellular space] + H2O [cytosol] → ADP [cytosol] + L-Cysteine [cytosol] + H+ [cytosol] + Phosphate [cytosol]. L-cysteine transport via ABC system (EC 3.6.3.21), encoded by k141_1026_30 or k141_1192_89 or k141_1252_20 or k141_828_92.
- Chloride [extracellular space] ⇌ Chloride [cytosol]. Major Facilitator(MFS) TCDB:2.A.1.14.6, encoded by k141_1357_50.
- D-Alanine [extracellular space] + H+ [extracellular space] → D-Alanine [cytosol] + H+ [cytosol]. D-alanine transport via proton symport, encoded by k141_1555_41.
- Dodecanoate (n-C12:0) [periplasm] + H+ [periplasm] → Dodecanoate (n-C12:0) [cytosol] + H+ [cytosol]. Dodecanoate transport via proton symport, no gene assigned.
- 5'-deoxyribose [cytosol] → 5'-deoxyribose [extracellular space]. 5-Deoxy-D-ribose transport by diffusion, no gene assigned.
- H+ [extracellular space] + D-Serine [extracellular space] → H+ [cytosol] + D-Serine [cytosol]. D-serine transport via proton symport, encoded by k141_1555_41.
- 1-deoxy-D-xylulose [extracellular space] ⇌ 1-deoxy-D-xylulose [periplasm]. 1-deoxy-d-xyluose transport, no gene assigned.
- ATP [cytosol] + Fe2+ [extracellular space] + H2O [cytosol] → ADP [cytosol] + Fe2+ [cytosol] + H+ [cytosol] + Phosphate [cytosol]. Iron (II) transport via ABC system, encoded by k141_1259_121 or k141_1661_12.
- ATP [cytosol] + Iron (Fe3+) [extracellular space] + H2O [cytosol] → ADP [cytosol] + Iron (Fe3+) [cytosol] + H+ [cytosol] + Phosphate [cytosol]. Iron (III) transport via ABC system (EC 3.6.3.30), encoded by k141_1305_13 or k141_1555_7 or k141_1555_8 or k141_1661_12 or k141_2132_5 or (k141_1555_8 and k141_1661_12).
- ATP [cytosol] + 2 Citrate [extracellular space] + Iron (Fe3+) [extracellular space] + H2O [cytosol] → ADP [cytosol] + 2 Citrate [cytosol] + Iron (Fe3+) [cytosol] + H+ [cytosol] + Phosphate [cytosol]. Iron  III  dicitrate transport via ABC system, encoded by k141_1259_14 or k141_1259_34 or k141_1555_7 or k141_1661_13 or k141_617_17 or (k141_1555_7 and k141_1661_13) or (k141_1661_13 and k141_617_17).
- D-Fructose [periplasm] + H+ [periplasm] → D-Fructose [cytosol] + H+ [cytosol]. D-fructose transport in via proton symport (periplasm), encoded by k141_1795_124.
- D Galactarate [extracellular space] + H+ [extracellular space] → D Galactarate [cytosol] + H+ [cytosol]. Galactarate transport in via proton symport, encoded by k141_1881_33.
- ATP [cytosol] + Galactomannan(n=4 repeat units mannose, alpha-1,4 man) [extracellular space] + H2O [cytosol] → ADP [cytosol] + Galactomannan(n=4 repeat units mannose, alpha-1,4 man) [cytosol] + H+ [cytosol] + Phosphate [cytosol]. Galactomannan transport via ABC system, encoded by k141_475_6.
- ATP [cytosol] + Galactomannan(n=6 repeat units mannose, alpha-1,4 man) [extracellular space] + H2O [cytosol] → ADP [cytosol] + Galactomannan(n=6 repeat units mannose, alpha-1,4 man) [cytosol] + H+ [cytosol] + Phosphate [cytosol]. Galactomannan transport via ABC system, encoded by k141_475_6.
- Galactitol [extracellular space] + Phosphoenolpyruvate [cytosol] → Galactitol 1-phosphate [cytosol] + Pyruvate [cytosol]. Galactitol transport via PEP:Pyr PTS, encoded by k141_1881_31.
- D-Galactose [extracellular space] + Phosphoenolpyruvate [cytosol] ⇌ D-Galactose 6-phosphate [cytosol] + Pyruvate [cytosol]. Galactose transport via PTS, no gene assigned.
- D-Galacturonate [extracellular space] + H+ [extracellular space] → D-Galacturonate [cytosol] + H+ [cytosol]. D-galacturonate transport via proton symport, reversible, encoded by k141_1881_33.
- D-Galactose [extracellular space] + H+ [extracellular space] → D-Galactose [cytosol] + H+ [cytosol]. D galactose transport in via proton symport, encoded by k141_1220_89 or k141_559_4.
- ATP [cytosol] + Glucomannan (n=4 repeat units, glc beta-1,4 man) [extracellular space] + H2O [cytosol] → ADP [cytosol] + Glucomannan (n=4 repeat units, glc beta-1,4 man) [cytosol] + H+ [cytosol] + Phosphate [cytosol]. Glucomannan transport via ABC system, encoded by k141_475_6.
- ATP [cytosol] + Glucomannan (n=6 repeat units, glc beta-1,4 man) [extracellular space] + H2O [cytosol] → ADP [cytosol] + Glucomannan (n=6 repeat units, glc beta-1,4 man) [cytosol] + H+ [cytosol] + Phosphate [cytosol]. Glucomannan transport via ABC system, encoded by k141_475_6.
- D-Glucuronate [extracellular space] + H+ [extracellular space] → D-Glucuronate [cytosol] + H+ [cytosol]. D-glucuronate transport via proton symport, reversible, encoded by k141_1881_33.
- ATP [cytosol] + L-Glutamine [extracellular space] + H2O [cytosol] → ADP [cytosol] + L-Glutamine [cytosol] + H+ [cytosol] + Phosphate [cytosol]. L-glutamine transport via ABC system (EC 3.6.3.21), encoded by k141_1026_30 or k141_1042_28 or k141_1192_89 or k141_1252_20 or k141_828_92.
- ATP [cytosol] + Beta-1,3/1,4-glucan (Barley, n=6, Glc beta1->3,4 Glc) [extracellular space] + H2O [cytosol] → ADP [cytosol] + Beta-1,3/1,4-glucan (Barley, n=6, Glc beta1->3,4 Glc) [cytosol] + H+ [cytosol] + Phosphate [cytosol]. Glucan transport via ATP transporter, no gene assigned.
- ATP [cytosol] + Beta-1,3/1,4-glucan (Barley, n=4, Glc beta1->3,4 Glc) [extracellular space] + H2O [cytosol] → ADP [cytosol] + Beta-1,3/1,4-glucan (Barley, n=4, Glc beta1->3,4 Glc) [cytosol] + H+ [cytosol] + Phosphate [cytosol]. Glucan transport via ATP transporter, no gene assigned.
- ATP [cytosol] + L-Glutamate [extracellular space] + H2O [cytosol] → ADP [cytosol] + L-Glutamate [cytosol] + H+ [cytosol] + Phosphate [cytosol]. L-glutamate transport via ABC system (EC 3.6.3.21), encoded by k141_1026_30 or k141_1192_89 or k141_1252_20 or k141_828_57 or k141_828_92.
- ATP [cytosol] + Glycine betaine [extracellular space] + H2O [cytosol] → ADP [cytosol] + Glycine betaine [cytosol] + H+ [cytosol] + Phosphate [cytosol]. Glycine betaine transport via ABC system, encoded by k141_1236_97 or k141_2017_21 or (k141_1236_98 and k141_2017_21) or (k141_2017_21 and k141_2017_22) or (k141_1236_99 and k141_2017_21 and k141_2017_22) or (k141_14_15 and k141_2017_21 and k141_2017_22) or (k141_2017_21 and k141_2017_22 and k141_2017_23).
- ATP [cytosol] + Glycine [periplasm] + H2O [cytosol] → ADP [cytosol] + Glycine [cytosol] + H+ [cytosol] + Phosphate [cytosol]. Glycine transport via ABC system, encoded by k141_475_6.
- ATP [cytosol] + Reduced glutathione [extracellular space] + H2O [cytosol] → ADP [cytosol] + Reduced glutathione [cytosol] + H+ [cytosol] + Phosphate [cytosol]. Glutathione transport, encoded by k141_1252_20.
- Hydrogen sulfide [cytosol] ⇌ Hydrogen sulfide [extracellular space]. H2s transport (diffusion), spontaneous (no gene).
- ATP [cytosol] + H2O [cytosol] + Hexanesulfonate [extracellular space] → ADP [cytosol] + H+ [cytosol] + Hexanesulfonate [cytosol] + Phosphate [cytosol]. Hexanesulfonate transport via ABC system, encoded by k141_1259_54.
- ATP [cytosol] + H2O [cytosol] + L-Histidine [extracellular space] → ADP [cytosol] + H+ [cytosol] + L-Histidine [cytosol] + Phosphate [cytosol]. L-histidine transport via ABC system (EC 3.6.3.21), encoded by k141_1026_30 or k141_1192_89 or k141_475_6 or k141_828_92.
- 4-Amino-5-hydroxymethyl-2-methylpyrimidine [extracellular space] + ATP [cytosol] + H2O [cytosol] → 4-Amino-5-hydroxymethyl-2-methylpyrimidine [cytosol] + ADP [cytosol] + H+ [cytosol] + Phosphate [cytosol]. Hydroxymethl pyrimidine phosphate ABC transport, encoded by k141_1357_23 or k141_617_17.
- Sodium [extracellular space] + Succinate [extracellular space] → Sodium [cytosol] + Succinate [cytosol]. Na+/succinate symporter, encoded by k141_411_32.
- Indole 3 acetaldehyde [cytosol] ⇌ Indole 3 acetaldehyde [extracellular space]. Indoleacetaldehyde transport  extracellular, no gene assigned.
- ATP [cytosol] + H2O [cytosol] + L-Isoleucine [extracellular space] → ADP [cytosol] + H+ [cytosol] + L-Isoleucine [cytosol] + Phosphate [cytosol]. L-isoleucine transport via ABC system, encoded by k141_1026_30 or k141_1192_89 or k141_475_8 or k141_828_92.
- H+ [extracellular space] + Myo-Inositol [extracellular space] → H+ [cytosol] + Myo-Inositol [cytosol]. Inositol transport in via proton symport, encoded by k141_1220_89 or k141_1795_124.
- L-Cysteate [extracellular space] + ATP [cytosol] + H2O [cytosol] → L-Cysteate [cytosol] + ADP [cytosol] + H+ [cytosol] + Phosphate [cytosol]. Cysteate transport via ABC system, encoded by k141_1259_54.
- ATP [cytosol] + H2O [cytosol] + L-Leucine [extracellular space] → ADP [cytosol] + H+ [cytosol] + L-Leucine [cytosol] + Phosphate [cytosol]. L-leucine transport via ABC system, encoded by k141_1026_30 or k141_1192_89 or k141_475_8 or k141_828_92.
- H+ [extracellular space] + L-Leucine [extracellular space] → H+ [cytosol] + L-Leucine [cytosol]. L leucine reversible transport via proton symport, encoded by k141_924_66.
- ATP [cytosol] + H2O [cytosol] + Laminaribiose [extracellular space] → ADP [cytosol] + H+ [cytosol] + Laminaribiose [cytosol] + Phosphate [cytosol]. Laminoribiose transport via ABC-transporter, no gene assigned.
- ATP [cytosol] + H2O [cytosol] + Maltotriose [extracellular space] → ADP [cytosol] + H+ [cytosol] + Maltotriose [cytosol] + Phosphate [cytosol]. Maltotriose transport via ABC system (EC 3.6.3), no gene assigned.
- D-Malate [extracellular space] ⇌ D-Malate [cytosol]. D-Malate transport (transport mechanism unknown - evidence from biolog data), no gene assigned.
- H+ [extracellular space] + L-Malate [extracellular space] → H+ [cytosol] + L-Malate [cytosol]. L malate reversible transport via proton symport, encoded by k141_1259_95.
- L-Malate [extracellular space] + Sodium [extracellular space] → L-Malate [cytosol] + Sodium [cytosol]. Namalate symporter, encoded by k141_411_32.
- ATP [cytosol] + H2O [cytosol] + Mannotetraose [extracellular space] → ADP [cytosol] + H+ [cytosol] + Mannotetraose [cytosol] + Phosphate [cytosol]. Mannotetraose transport via ABC transporter, no gene assigned.
- Melibiose [extracellular space] ⇌ Melibiose [cytosol]. Melibiose transport (transport mechanism unknown - evidence from biolog data), no gene assigned.
- ATP [cytosol] + H2O [cytosol] + L methionine R oxide [extracellular space] → ADP [cytosol] + H+ [cytosol] + L methionine R oxide [cytosol] + Phosphate [cytosol]. L methionine R oxide transport via ABC system, encoded by k141_968_15 or (k141_1236_98 and k141_2017_21).
- ATP [cytosol] + H2O [cytosol] + L Methionine S oxide [extracellular space] → ADP [cytosol] + H+ [cytosol] + L Methionine S oxide [cytosol] + Phosphate [cytosol]. L methionine S oxide transport via ABC system, encoded by k141_968_15 or (k141_1236_98 and k141_2017_21).
- ATP [cytosol] + H2O [cytosol] + L-Methionine [extracellular space] → ADP [cytosol] + H+ [cytosol] + L-Methionine [cytosol] + Phosphate [cytosol]. L-methionine transport via ABC system, encoded by k141_1026_30 or k141_1192_89 or k141_1849_5 or k141_828_92 or k141_968_15 or (k141_1236_98 and k141_2017_21).
- Fumarate [extracellular space] + Sodium [extracellular space] → Fumarate [cytosol] + Sodium [cytosol]. Na+/fumarate symporter, encoded by k141_411_32.
- ATP [cytosol] + H2O [cytosol] + Methanesulfonate [extracellular space] → ADP [cytosol] + H+ [cytosol] + Methanesulfonate [cytosol] + Phosphate [cytosol]. Methanesulfonate transport via ABC system, encoded by k141_1259_54.
- 4 H+ [cytosol] + Sodium [cytosol] + NADH [cytosol] + Ubiquinone-8 [cytosol] → 3 H+ [periplasm] + Sodium [periplasm] + NAD+ [cytosol] + Ubiquinol-8 [cytosol]. NADH: quinone oxidoreductas, NQR-type, encoded by k141_502_14 and k141_502_15 and k141_502_16 and k141_502_18.
- Potassium [periplasm] + Sodium [periplasm] → Potassium [cytosol] + Sodium [cytosol]. Potassium/sodium symport system (periplasm), encoded by k141_411_14.
- Potassium [extracellular space] ⇌ Potassium [cytosol]. Potassium transport via uniport (facilitated diffusion), encoded by k141_1220_38.
- Potassium [cytosol] + Sodium [extracellular space] → Potassium [extracellular space] + Sodium [cytosol]. NAKtr, encoded by k141_2033_4.
- ATP [cytosol] + H2O [cytosol] + Potassium [extracellular space] → ADP [cytosol] + H+ [cytosol] + Potassium [cytosol] + Phosphate [cytosol]. Potassium ABC transporter (EC 3.6.3.10, 3.6.3.12), encoded by k141_2017_16 or k141_2017_17 or k141_475_45 or (k141_2017_16 and k141_2017_17) or (k141_2017_15 and k141_2017_16 and k141_2017_17).
- 2 H+ [extracellular space] + Sodium [cytosol] → 2 H+ [cytosol] + Sodium [extracellular space]. Sodium proton antiporter (H:NA is 2), encoded by k141_1252_8 or k141_1881_69 or (k141_1252_8 and k141_632_14) or (k141_1881_69 and k141_1881_70).
- H+ [periplasm] + Ammonium [periplasm] → H+ [cytosol] + Ammonium [cytosol]. Ammonia ireversible transport (periplasm), encoded by k141_14_167.
- Oxalate [extracellular space] ⇌ Oxalate [cytosol]. OXAt_1, no gene assigned.
- Pimelate [extracellular space] → Pimelate [cytosol]. PIMEtr, no gene assigned.
- ATP [cytosol] + H2O [cytosol] + Phosphate [extracellular space] → ADP [cytosol] + H+ [cytosol] + 2 Phosphate [cytosol]. Phosphate transport via ABC system (EC 3.6.3.27), encoded by k141_1259_12 or k141_14_101 or k141_14_102 or k141_14_103 or (k141_14_101 and k141_14_102) or (k141_14_101 and k141_14_103) or (k141_14_101 and k141_14_102 and k141_14_103) or (k141_14_101 and k141_14_103 and k141_14_104) or (k141_14_101 and k141_14_102 and k141_14_103 and k141_14_104).
- 3 Sodium [extracellular space] + Phosphate [extracellular space] → 3 Sodium [cytosol] + Phosphate [cytosol]. Phosphate transport in/out via three Na+ symporter, encoded by k141_721_22.
- H2O [cytosol] + Sodium [cytosol] + Diphosphate [cytosol] → H+ [cytosol] + Sodium [extracellular space] + 2 Phosphate [cytosol]. Inorganic diphosphatase (sodium translocation), encoded by k141_1192_34.
- ATP [cytosol] + H2O [cytosol] + Diphosphate [extracellular space] → ADP [cytosol] + H+ [cytosol] + Phosphate [cytosol] + Diphosphate [cytosol]. Diphosphate transport in via ABC system, encoded by k141_14_101 and k141_14_103 and k141_14_104.
- H+ [extracellular space] + Diphosphate [extracellular space] → H+ [cytosol] + Diphosphate [cytosol]. Diphosphate transporter,, encoded by k141_1259_12.
- ATP [cytosol] + H2O [cytosol] + L-Proline [extracellular space] → ADP [cytosol] + H+ [cytosol] + Phosphate [cytosol] + L-Proline [cytosol]. L-proline transport via ABC system, encoded by k141_1026_30 or k141_1192_89 or k141_2132_5 or k141_828_92 or (k141_1236_97 and k141_2017_22) or (k141_1236_98 and k141_2017_21) or (k141_2017_21 and k141_2017_22) or (k141_2017_21 and k141_2017_22 and k141_2017_23).
- ATP [cytosol] + H2O [cytosol] + Putrescine [extracellular space] → ADP [cytosol] + H+ [cytosol] + Phosphate [cytosol] + Putrescine [cytosol]. Putrescine transport via ABC system (EC 3.6.3.31), encoded by k141_1305_13 or (k141_1305_13 and k141_1305_14 and k141_1305_15) or (k141_1305_13 and k141_1305_15 and k141_1305_16) or (k141_1305_13 and k141_1305_14 and k141_1305_15 and k141_1305_16).
- Agmatine [periplasm] + Putrescine [cytosol] ⇌ Agmatine [cytosol] + Putrescine [periplasm]. Agmatine/putrescine antiporter (periplasm), no gene assigned.
- H+ [extracellular space] + Raffinose [extracellular space] → H+ [cytosol] + Raffinose [cytosol]. Raffinose transport in via proton symport, no gene assigned.
- H+ [extracellular space] + Riboflavin C17H20N4O6 [extracellular space] → H+ [cytosol] + Riboflavin C17H20N4O6 [cytosol]. Riboflavin transport in via proton symport, encoded by k141_1259_54 and k141_288_32.
- Salicylate [extracellular space] ⇌ Salicylate [cytosol]. SALCt, no gene assigned.
- ATP [cytosol] + H2O [cytosol] + Iron bound extracellular staphyloferrin B [extracellular space] → ADP [cytosol] + Fe2+ [cytosol] + H+ [cytosol] + Phosphate [cytosol] + Staphyloferrin B [cytosol]. Siderophore Mediated Iron Acquisition: Staphyloferrin A transport via ABC, encoded by k141_1661_12.
- Staphyloferrin B [cytosol] → Staphyloferrin B [extracellular space]. STFRNBt, no gene assigned.
- ATP [cytosol] + H2O [cytosol] + Iron bound extracellular staphyloferrin A [extracellular space] → ADP [cytosol] + Fe2+ [cytosol] + H+ [cytosol] + Phosphate [cytosol] + Staphyloferrin A [cytosol]. Siderophore Mediated Iron Acquisition: Staphyloferrin B transport via ABC, encoded by k141_1661_12.
- ATP [cytosol] + H2O [cytosol] + Staphyloferrin A [cytosol] → ADP [cytosol] + H+ [cytosol] + Phosphate [cytosol] + Staphyloferrin A [extracellular space]. Siderophore Mediated Iron Acquisition: Staphyloferrin A export, encoded by k141_1661_12.
- H+ [extracellular space] + Sulfate [extracellular space] → H+ [cytosol] + Sulfate [cytosol]. Sulfate transport in via proton symport, encoded by k141_2132_37.
- ATP [cytosol] + H2O [cytosol] + Spermidine [extracellular space] → ADP [cytosol] + H+ [cytosol] + Phosphate [cytosol] + Spermidine [cytosol]. Spermidine transport via ABC system (EC 3.6.3.31), encoded by k141_1305_13 or k141_1305_15 or (k141_1305_13 and k141_1305_14 and k141_1305_15) or (k141_1305_13 and k141_1305_15 and k141_1305_16).
- ATP [cytosol] + H2O [cytosol] + Sucrose [periplasm] → ADP [cytosol] + H+ [cytosol] + Phosphate [cytosol] + Sucrose [cytosol]. Sucrose ABC transporter (periplasm), encoded by k141_1236_98 and k141_2017_21.
- ATP [cytosol] + H2O [cytosol] + Sulfate [extracellular space] → ADP [cytosol] + H+ [cytosol] + Phosphate [cytosol] + Sulfate [cytosol]. Sulfate transport via ABC system (EC 3.6.3.25), encoded by k141_1042_28 or k141_2132_37 or k141_475_6.
- Sulfur [extracellular space] ⇌ Sulfur [cytosol]. Sulfur diffusion, spontaneous (no gene).
- D-tartrate [extracellular space] ⇌ D-tartrate [cytosol]. D-tartrate transport (transport mechanism unknown - evidence from biolog data), no gene assigned.
- ATP [cytosol] + H2O [cytosol] + Taurine [extracellular space] → ADP [cytosol] + H+ [cytosol] + Phosphate [cytosol] + Taurine [cytosol]. Taurine transport via ABC system (EC 3.6.3.36), encoded by k141_1259_54.
- ATP [cytosol] + H2O [cytosol] + Thiamin [extracellular space] → ADP [cytosol] + H+ [cytosol] + Phosphate [cytosol] + Thiamin [cytosol]. Thiamine transport via ABC system, encoded by k141_1357_23 or k141_617_17.
- H+ [extracellular space] + Urate [extracellular space] → H+ [cytosol] + Urate [cytosol]. Urate permease, encoded by k141_559_79.
- H+ [extracellular space] + Uracil [extracellular space] → H+ [cytosol] + Uracil [cytosol]. Uracil transport in via proton symport, encoded by k141_559_79.
- ATP [cytosol] + H2O [cytosol] + L-Valine [extracellular space] → ADP [cytosol] + H+ [cytosol] + Phosphate [cytosol] + L-Valine [cytosol]. L-valine transport via ABC system, encoded by k141_1026_30 or k141_1192_89 or k141_475_8 or k141_828_92.
- H+ [extracellular space] + L-Valine [extracellular space] → H+ [cytosol] + L-Valine [cytosol]. L valine reversible transport via proton symport, encoded by k141_924_66.
- H+ [extracellular space] + Xanthine [extracellular space] → H+ [cytosol] + Xanthine [cytosol]. Xanthine transport in via proton symport, encoded by k141_559_79.
- ATP [cytosol] + H2O [cytosol] + Xylotriose [extracellular space] → ADP [cytosol] + H+ [cytosol] + Phosphate [cytosol] + Xylotriose [cytosol]. Xylotriose ABC transport, no gene assigned.
- ATP [cytosol] + H2O [cytosol] + Xylan (4 backbone units, 1 glcur side chain) [extracellular space] → ADP [cytosol] + H+ [cytosol] + Phosphate [cytosol] + Xylan (4 backbone units, 1 glcur side chain) [cytosol]. Oligo-xylan ABC transport, no gene assigned.
- ATP [cytosol] + H2O [cytosol] + Xylobiose [extracellular space] → ADP [cytosol] + H+ [cytosol] + Phosphate [cytosol] + Xylobiose [cytosol]. Xylobiose ABC transport, no gene assigned.
- ATP [cytosol] + H2O [cytosol] + D-Xylose [extracellular space] → ADP [cytosol] + H+ [cytosol] + Phosphate [cytosol] + D-Xylose [cytosol]. D-xylose transport via ABC system, encoded by k141_617_17.
- H+ [extracellular space] + D-Xylose [extracellular space] → H+ [cytosol] + D-Xylose [cytosol]. D-xylose transport in via proton symport, encoded by k141_1220_89 or k141_1795_124.
- ATP [cytosol] + H2O [cytosol] + Zinc [extracellular space] → ADP [cytosol] + H+ [cytosol] + Phosphate [cytosol] + Zinc [cytosol]. Zinc transport via ABC system (EC 3.6.3.5), encoded by k141_2132_5 or k141_288_5 or (k141_2132_4 and k141_2132_5) or (k141_2132_5 and k141_924_36) or (k141_828_15 and k141_924_36).
- Folate [extracellular space] → Folate [cytosol]. Facilitated diffusion, encoded by k141_1259_54 and k141_288_32.
- R Acetoin [extracellular space] + ATP [cytosol] + H2O [cytosol] → R Acetoin [cytosol] + ADP [cytosol] + H+ [cytosol] + Phosphate [cytosol]. Acetoin transport via ABC system, encoded by k141_1192_89 or (k141_288_32 and k141_828_57).
- R Acetoin [cytosol] + ATP [cytosol] + H2O [cytosol] → R Acetoin [extracellular space] + ADP [cytosol] + H+ [cytosol] + Phosphate [cytosol]. Acetoin efflux  via ABC system, encoded by k141_288_32 and k141_828_57.
- ATP [cytosol] + Choline [extracellular space] + H2O [cytosol] → ADP [cytosol] + Choline [cytosol] + H+ [cytosol] + Phosphate [cytosol]. Choline transport via ABC system, encoded by k141_2017_21 or (k141_1236_98 and k141_2017_21) or (k141_14_15 and k141_2017_21 and k141_2017_22).
- ATP [cytosol] + Choline [cytosol] + H2O [cytosol] → ADP [cytosol] + Choline [extracellular space] + H+ [cytosol] + Phosphate [cytosol]. T00114b, encoded by k141_1236_98 and k141_2017_21.
- Co2+ [cytosol] ⇌ Co2+ [extracellular space]. Cobalt (Co+2) transport via diffusion (extracellular to cytoplasm), encoded by k141_1259_7 or k141_1828_10 or k141_895_16.
- ATP [cytosol] + Co2+ [extracellular space] + H2O [cytosol] → ADP [cytosol] + Co2+ [cytosol] + H+ [cytosol] + Phosphate [cytosol]. Cobalt transport via ABC system, encoded by k141_1259_54 or k141_288_32 or k141_912_23.
- ATP [cytosol] + Copper [extracellular space] + H2O [cytosol] → ADP [cytosol] + Copper [cytosol] + H+ [cytosol] + Phosphate [cytosol]. Copper transport via ABC system (EC 3.6.3.4), encoded by k141_1816_14.
- ATP [cytosol] + Copper [cytosol] + H2O [cytosol] → ADP [cytosol] + Copper [extracellular space] + H+ [cytosol] + Phosphate [cytosol]. Copper export via ATPase (EC 3.6.3.4), encoded by k141_1816_14.
- L-Lactate [extracellular space] ⇌ L-Lactate [cytosol]. LACLt2, encoded by k141_1259_17.
- 2 H+ [extracellular space] + L-Lactate [cytosol] + L-Malate [extracellular space] + Sodium [cytosol] → 2 H+ [cytosol] + L-Lactate [extracellular space] + L-Malate [cytosol] + Sodium [extracellular space]. Malate HNa lactate antiporter, encoded by k141_632_14.
- ATP [cytosol] + H2O [cytosol] + D-Methionine [extracellular space] → ADP [cytosol] + H+ [cytosol] + D-Methionine [cytosol] + Phosphate [cytosol]. D-methionine transport via ABC system, encoded by k141_1849_5 or k141_2017_21 or k141_828_92 or k141_968_15 or (k141_1236_98 and k141_2017_21) or (k141_1252_20 and k141_2017_22).
- H+ [extracellular space] + D-Methionine [cytosol] → H+ [cytosol] + D-Methionine [extracellular space]. Methionine antiporter, encoded by k141_1661_39.
- ATP [cytosol] + H2O [cytosol] + Magnesium [extracellular space] → ADP [cytosol] + H+ [cytosol] + Magnesium [cytosol] + Phosphate [cytosol]. Magnesium transport via ABC system (EC 3.6.3.2), encoded by k141_1828_10.
- Magnesium [cytosol] ⇌ Magnesium [extracellular space]. Magnesium transport in/out via permease (no H+), encoded by k141_1259_7 or k141_1828_10 or k141_502_3 or k141_895_16 or k141_924_5.
- ATP [cytosol] + H2O [cytosol] + Manganese [extracellular space] → ADP [cytosol] + H+ [cytosol] + Manganese [cytosol] + Phosphate [cytosol]. Manganese transport via ABC system (EC 3.6.3.35), encoded by k141_1661_48 or k141_2132_5 or (k141_2132_5 and k141_924_36).
- 2 H+ [extracellular space] + Manganese [cytosol] → 2 H+ [cytosol] + Manganese [extracellular space]. Mn2t, encoded by k141_1259_48.
- H+ [extracellular space] + Manganese [extracellular space] → H+ [cytosol] + Manganese [cytosol]. Manganese transport in via proton symport, encoded by k141_1259_48.
- ATP [cytosol] + H2O [cytosol] + Molybdate [extracellular space] → ADP [cytosol] + H+ [cytosol] + Molybdate [cytosol] + Phosphate [cytosol]. Molybdate transport via ABC system (EC 3.6.3.29), encoded by k141_1305_15 and k141_1849_5.
- ATP [cytosol] + H2O [cytosol] + Molybdate [cytosol] → ADP [cytosol] + H+ [cytosol] + Molybdate [extracellular space] + Phosphate [cytosol]. T06232b (EC 3.6.3.29), encoded by k141_1305_15 and k141_1849_5.
- ATP [cytosol] + H2O [cytosol] + Nickel [extracellular space] → ADP [cytosol] + H+ [cytosol] + Nickel [cytosol] + Phosphate [cytosol]. Nickel transport via ABC system (EC 3.6.3.24), encoded by k141_1252_20 or k141_475_42.
- Nickel [cytosol] ⇌ Nickel [extracellular space]. Nickel transport in/out via permease(noH+), encoded by k141_1259_7.
- ATP [cytosol] + H2O [cytosol] + D-Ribose [extracellular space] → ADP [cytosol] + H+ [cytosol] + Phosphate [cytosol] + D-Ribose [cytosol]. D-ribose transport via ABC system (EC 3.6.3.17), encoded by k141_1849_5 or k141_912_23 or k141_968_15 or (k141_1072_13 and k141_1259_91) or (k141_1072_13 and k141_912_23).
- ATP [cytosol] + H2O [cytosol] + D-Ribose [cytosol] → ADP [cytosol] + H+ [cytosol] + Phosphate [cytosol] + D-Ribose [extracellular space]. D ribose transport out via ABC system, encoded by k141_912_23.

Genes: k141_1192_89, k141_288_32, k141_828_57, k141_1026_30, k141_475_8, k141_828_92, k141_1220_89, k141_1810_2, k141_1259_95, k141_1252_20, k141_1259_54, k141_17_1, k141_1816_14, k141_288_5, k141_2017_21, k141_1236_98, k141_14_15, k141_2017_22, k141_1259_7, k141_1828_10, k141_895_16, k141_912_23, k141_1357_26, k141_1357_50, k141_1555_41, k141_1259_121, k141_1661_12, k141_1305_13, k141_1555_7, k141_1555_8, k141_2132_5, k141_1259_14, k141_1259_34, k141_1661_13, k141_617_17, k141_1795_124, k141_1881_33, k141_475_6, k141_1881_31, k141_559_4, k141_1042_28, k141_1236_97, k141_1236_99, k141_2017_23, k141_1357_23, k141_411_32, k141_2017_16, k141_2017_17, k141_475_45, k141_2017_15, k141_1220_38, k141_1259_17, k141_924_66, k141_632_14, k141_1849_5, k141_968_15, k141_1661_39, k141_502_3, k141_924_5, k141_1661_48, k141_924_36, k141_1259_48, k141_1305_15, k141_502_14, k141_502_15, k141_502_16, k141_502_18, k141_411_14, k141_2033_4, k141_1252_8, k141_1881_69, k141_1881_70, k141_14_167, k141_475_42, k141_1259_12, k141_14_101, k141_14_102, k141_14_103, k141_14_104, k141_721_22, k141_1192_34, k141_1305_14, k141_1305_16, k141_1072_13, k141_1259_91, k141_2132_37, k141_559_79, k141_2132_4, k141_828_15

Subsystem: Transport